418136.12 (emmamglass/PATHGENN): Fatty acid biosynthesis
Organism: Francisella tularensis subsp. tularensis WY96-3418
39 reactions and 21 genes.
The model file names no subsystems; reactions are grouped by the subsystem or pathway that their identifiers have in BiGG, VMH, KEGG or MetaCyc, so a group may be only a fragment of its pathway.
Identifiers like ftw:FTW_1597 are KEGG genes, often of other species, which seem to stand in for this genome's matching genes.

1. ACCOACr, EC 6.4.1.2
   Acetyl-CoA + ATP + H2CO3 -> Malonyl-CoA + ADP + Phosphate + H+  (cytosol)
   Genes: ftw:FTW_1597 or ftw:FTW_0793 or ftu:FTT_0472 or ftq:RO31_0402

2. FabD, EC 2.3.1.39, 2.3.1.85, 2.3.1.86
   H+ + Malonyl-CoA + ACP <-> CoA + Malonyl-acyl-carrierprotein-  (cytosol)
   Genes: ftu:FTT_1374

3. 3-oxo-hexanoyl-[acyl-carrier protein] synthase, EC 2.3.1.179, 2.3.1.180, 2.3.1.41
   Butyryl-ACP + Malonyl-acyl-carrierprotein- <-> CO2 + 3-Oxohexanoyl-[acp] + ACP  (cytosol)
   Genes: ftw:FTW_0514

4. 3-Hydroxyhexanoyl-[Acyl-Carrier Protein] Reductase, EC 1.1.1.100, 2.3.1.85, 2.3.1.86
   D-3-Hydroxyhexanoyl-[acp] + NADP <-> NADPH + 3-Oxohexanoyl-[acp]  (cytosol)
   Genes: abi:Aboo_0217 or baco:OXB_1758 or csq:CSCA_4765 or spsc:E2P86_05935 or ftu:FTT_1375 or fll:EI427_03530 or lpak:GDS87_19780 or ftq:RO31_1330 or ftm:FTM_0991

5. 3-oxoacyl-[acyl-carrier-protein] synthase, EC 2.3.1.179, 2.3.1.180, 2.3.1.41
   Myristoyl-ACP + Malonyl-acyl-carrierprotein- <-> 3-oxohexadecanoyl-acp + CO2 + ACP  (cytosol)
   Genes: ftw:FTW_0514

6. (3R)-3-Hydroxypalmitoyl-[acyl-carrier-protein]:NADP+ oxidoreductase, EC 1.1.1.100, 2.3.1.85, 2.3.1.86
   R-3-hydroxypalmitoyl-acyl-carrierprotein- + NADP + 2 H+ <-> NADPH + 3-oxohexadecanoyl-acp  (cytosol)
   Genes: abi:Aboo_0217 or baco:OXB_1758 or csq:CSCA_4765 or spsc:E2P86_05935 or ftu:FTT_1375 or fll:EI427_03530 or lpak:GDS87_19780 or ftq:RO31_1330 or ftm:FTM_0991

7. 3-oxo-decanoyl-[acyl-carrier protein] synthase, EC 2.3.1.179, 2.3.1.180, 2.3.1.41
   Octanoyl-ACP + Malonyl-acyl-carrierprotein- <-> 3-oxodecanoyl-acp + CO2 + ACP  (cytosol)
   Genes: ftw:FTW_0514

8. (3R)-3-Hydroxydecanoyl-[acyl-carrier-protein]:NADP+ oxidoreductase, EC 1.1.1.100, 2.3.1.85, 2.3.1.86
   (R)-3-Hydroxydecanoyl-[acyl-carrier protein] + NADP <-> NADPH + H+ + 3-oxodecanoyl-acp  (cytosol)
   Genes: abi:Aboo_0217 or baco:OXB_1758 or csq:CSCA_4765 or spsc:E2P86_05935 or ftu:FTT_1375 or fll:EI427_03530 or lpak:GDS87_19780 or ftq:RO31_1330 or ftm:FTM_0991

9. Beta-Ketoacyl-Acp Synthetase, EC 2.3.1.179, 2.3.1.180, 2.3.1.41
   Dodecanoyl-ACP + Malonyl-acyl-carrierprotein- <-> 3-oxotetradecanoyl-acp + CO2 + ACP  (cytosol)
   Genes: ftw:FTW_0514

10. 3-Oxo-Meristoyl-[Acyl-Carrier Protein] Reductase, EC 1.1.1.100, 2.3.1.85, 2.3.1.86
   HMA + NADP <-> NADPH + 3-oxotetradecanoyl-acp  (cytosol)
   Genes: abi:Aboo_0217 or baco:OXB_1758 or csq:CSCA_4765 or spsc:E2P86_05935 or ftu:FTT_1375 or fll:EI427_03530 or lpak:GDS87_19780 or ftq:RO31_1330 or ftm:FTM_0991

11. 3-oxo-octanoyl-[acyl-carrier protein] synthase, EC 2.3.1.179, 2.3.1.180, 2.3.1.41
   Hexanoyl-ACP + H+ + Malonyl-acyl-carrierprotein- <-> 3-oxooctanoyl-acp + CO2 + ACP  (cytosol)
   Genes: ftw:FTW_0514

12. (3R)-3-Hydroxyoctanoyl-[acyl-carrier-protein]:NADP+ oxidoreductase, EC 1.1.1.100, 2.3.1.85, 2.3.1.86
   (R)-3-Hydroxyoctanoyl-[acyl-carrier protein] + NADP <-> NADPH + H+ + 3-oxooctanoyl-acp  (cytosol)
   Genes: abi:Aboo_0217 or baco:OXB_1758 or csq:CSCA_4765 or spsc:E2P86_05935 or ftu:FTT_1375 or fll:EI427_03530 or lpak:GDS87_19780 or ftq:RO31_1330 or ftm:FTM_0991

13. Acetoacetyl-[Acyl-Carrier Protein] Synthase, EC 2.3.1.179, 2.3.1.180, 2.3.1.41
   Acetyl-ACP + Malonyl-acyl-carrierprotein- <-> Acetoacetyl-ACP + CO2 + ACP  (cytosol)
   Genes: ftw:FTW_0514

14. (3R)-3-Hydroxybutanoyl-[acyl-carrier protein]:NADP+ oxidoreductase, EC 1.1.1.100, 2.3.1.85, 2.3.1.86
   (R)-3-Hydroxybutanoyl-[acyl-carrier protein] + NADP <-> NADPH + Acetoacetyl-ACP  (cytosol)
   Genes: abi:Aboo_0217 or baco:OXB_1758 or csq:CSCA_4765 or spsc:E2P86_05935 or ftu:FTT_1375 or fll:EI427_03530 or lpak:GDS87_19780 or ftq:RO31_1330 or ftm:FTM_0991

15. 3-oxo-dodecanoyl-[acyl-carrier protein] synthase, EC 2.3.1.179, 2.3.1.180, 2.3.1.41
   Decanoyl-ACP + Malonyl-acyl-carrierprotein- <-> 3-oxododecanoyl-acp + CO2 + ACP  (cytosol)
   Genes: ftw:FTW_0514

16. 3-Oxo-Dodecanoyl-[Acyl-Carrier Protein] Reductase, EC 1.1.1.100, 2.3.1.85, 2.3.1.86
   D-3-Hydroxydodecanoyl-[acp] + NADP <-> NADPH + 3-oxododecanoyl-acp  (cytosol)
   Genes: abi:Aboo_0217 or baco:OXB_1758 or csq:CSCA_4765 or spsc:E2P86_05935 or ftu:FTT_1375 or fll:EI427_03530 or lpak:GDS87_19780 or ftq:RO31_1330 or ftm:FTM_0991

17. 3-Oxoacyl-[Acyl-Carrier-Protein] Synthase Homolog, EC 2.3.1.-, 2.3.1.179, 2.3.1.41
   hexadecanoyl-acp + H+ + Malonyl-acyl-carrierprotein- <-> 3-Oxostearoyl-[acp] + CO2 + ACP  (cytosol)
   Genes: ftw:FTW_0514

18. Acyl-Coenzyme A Ligase, EC 6.2.1.3
   Palmitate + ATP + CoA -> Palmitoyl-CoA + PPi + AMP + H+  (cytosol)
   Genes: ftw:FTW_0403 or ftw:FTW_0690 or bgm:CAL15_20670

19. Fatty-Acid Synthase, EC 2.3.1.85, 2.3.1.86, 4.2.1.58
   (R)-3-Hydroxyoctanoyl-[acyl-carrier protein] <-> (2E)-Octenoyl-[acp] + H2O  (cytosol)
   Genes: ftu:FTT_1570c or deo:CAY53_11710

20. Enoyl-[Acyl-Carrier-Protein] Reductase (Nadph) (N-C8:0), EC 1.3.1.10, 1.3.1.39, 2.3.1.85
   NADPH + H+ + (2E)-Octenoyl-[acp] <-> NADP + Octanoyl-ACP  (cytosol)
   Genes: ftu:FTT_0782

21. Trans Oct-2-Enoyl-[Acp] Reductase, EC 1.3.1.9, 2.3.1.86
   NAD + Octanoyl-ACP <-> NADH + H+ + (2E)-Octenoyl-[acp]  (cytosol)
   Genes: ftu:FTT_0782

22. Fatty-Acid Synthase, EC 2.3.1.85, 2.3.1.86, 4.2.1.58
   D-3-Hydroxyhexanoyl-[acp] <-> (2E)-Hexenoyl-[acp] + H2O  (cytosol)
   Genes: ftu:FTT_1570c or deo:CAY53_11710

23. Enoyl-[Acyl-Carrier-Protein] Reductase (Nadph) (N-C6:0), EC 1.3.1.10, 1.3.1.39, 2.3.1.85
   NADPH + H+ + (2E)-Hexenoyl-[acp] <-> NADP + Hexanoyl-ACP  (cytosol)
   Genes: ftu:FTT_0782

24. Trans Hex-2-Enoyl-[Acp]-Reductase, EC 1.3.1.9, 2.3.1.86
   NAD + Hexanoyl-ACP <-> NADH + H+ + (2E)-Hexenoyl-[acp]  (cytosol)
   Genes: ftu:FTT_0782

25. Fatty-Acid Synthase, EC 2.3.1.85, 2.3.1.86, 4.2.1.58
   (R)-3-Hydroxydecanoyl-[acyl-carrier protein] <-> (2E)-Decenoyl-[acp] + H2O + H+  (cytosol)
   Genes: ftu:FTT_1570c or deo:CAY53_11710

26. 2enoyl-acp reductase (c10:0), EC 1.3.1.9, 2.3.1.86
   NAD + Decanoyl-ACP <-> NADH + 2 H+ + (2E)-Decenoyl-[acp]  (cytosol)
   Genes: ftu:FTT_0782

27. Enoyl-[Acyl-Carrier-Protein] Reductase (Nadph) (N-C10:0), EC 1.3.1.10, 2.3.1.85
   NADPH + 2 H+ + (2E)-Decenoyl-[acp] <-> NADP + Decanoyl-ACP  (cytosol)
   Genes: ftu:FTT_0782

28. Crotonoyl-[Acyl-Carrier-Protein] Hydratase, EC 4.2.1.58
   (R)-3-Hydroxybutanoyl-[acyl-carrier protein] <-> But-2-enoyl-[acyl-carrier protein] + H2O  (cytosol)
   Genes: ftu:FTT_1570c or deo:CAY53_11710

29. 2enoyl-acp reductase (c4:0), EC 1.3.1.9, 2.3.1.86
   NAD + Butyryl-ACP <-> NADH + 2 H+ + But-2-enoyl-[acyl-carrier protein]  (cytosol)
   Genes: ftu:FTT_0782

30. Enoyl-[Acyl-Carrier-Protein] Reductase (Nadph) (N-C4:0), EC 1.3.1.10
   NADPH + 2 H+ + But-2-enoyl-[acyl-carrier protein] <-> NADP + Butyryl-ACP  (cytosol)
   Genes: ftu:FTT_0782

31. Fatty-Acid Synthase, EC 2.3.1.85, 2.3.1.86, 4.2.1.58
   D-3-Hydroxydodecanoyl-[acp] <-> (2E)-Dodecenoyl-[acp] + H2O  (cytosol)
   Genes: ftu:FTT_1570c or deo:CAY53_11710

32. Trans Dodec-2-Enoyl-[Acp] Reductase, EC 1.3.1.9, 2.3.1.86
   NAD + Dodecanoyl-ACP <-> NADH + 2 H+ + (2E)-Dodecenoyl-[acp]  (cytosol)
   Genes: ftu:FTT_0782

33. Enoyl-[Acyl-Carrier-Protein] Reductase (Nadph) (N-C12:0), EC 1.3.1.10, 1.3.1.39, 2.3.1.85
   NADPH + 2 H+ + (2E)-Dodecenoyl-[acp] <-> NADP + Dodecanoyl-ACP  (cytosol)
   Genes: ftu:FTT_0782

34. Fatty-Acid Synthase, EC 2.3.1.85, 2.3.1.86, 4.2.1.59
   HMA <-> (2E)-Tetradecenoyl-[acp] + H2O  (cytosol)
   Genes: ftu:FTT_1570c or deo:CAY53_11710

35. C-acyltransferase(decarboxylating, oxoacyl- and enoyl-reducing), EC 1.3.1.9, 2.3.1.86
   NAD + Myristoyl-ACP <-> NADH + 2 H+ + (2E)-Tetradecenoyl-[acp]  (cytosol)
   Genes: ftu:FTT_0782

36. C-acyltransferase(decarboxylating, oxoacyl- and enoyl-reducing and, EC 1.3.1.10, 2.3.1.85
   NADP + Myristoyl-ACP <-> NADPH + 2 H+ + (2E)-Tetradecenoyl-[acp]  (cytosol)
   Genes: ftu:FTT_0782

37. Fatty-Acid Synthase, EC 2.3.1.85, 2.3.1.86, 4.2.1.61
   2 H+ + R-3-hydroxypalmitoyl-acyl-carrierprotein- <-> (2E)-Hexadecenoyl-[acp] + H2O  (cytosol)
   Genes: ftu:FTT_1570c or deo:CAY53_11710

38. Hexadecanoyl-[Acyl-Carrier Protein:Malonyl-Coa, EC 1.3.1.10, 2.3.1.85
   NADPH + H+ + (2E)-Hexadecenoyl-[acp] <-> NADP + hexadecanoyl-acp  (cytosol)
   Genes: ftu:FTT_0782

39. 2enoyl-acp reductase (c16:0), EC 1.3.1.9, 2.3.1.86
   NAD + hexadecanoyl-acp <-> NADH + H+ + (2E)-Hexadecenoyl-[acp]  (cytosol)
   Genes: ftu:FTT_0782

Genes: ftw:FTW_1597, ftw:FTW_0793, ftu:FTT_0472, ftq:RO31_0402, ftw:FTW_0514, abi:Aboo_0217, baco:OXB_1758, csq:CSCA_4765, spsc:E2P86_05935, ftu:FTT_1375, fll:EI427_03530, lpak:GDS87_19780, ftq:RO31_1330, ftm:FTM_0991, ftw:FTW_0403, ftw:FTW_0690, bgm:CAL15_20670, ftu:FTT_1570c, deo:CAY53_11710, ftu:FTT_0782, ftu:FTT_1374